One subsystem of Path2Models BMID000000142630, a genome-scale metabolic model of Bacillus subtilis subsp. natto (strain BEST195): 28 reactions and 33 genes.
The model assigns no subsystems; reactions are grouped by the KEGG pathway of their KEGG reaction, so a group may be only a fragment of its pathway. Arrows are two-way because the pipeline did not curate directions.

1. alpha-D-Glucose 6-phosphate ketol-isomerase, EC 5.3.1.9
   beta-D-fructofuranose 6-phosphate(2-) <-> alpha-D-glucose 6-phosphate(2-)  (intracellular)
   Genes: BSNT_04619

2. alpha-D-Glucose 1-phosphate 1,6-phosphomutase, EC 5.4.2.10, 5.4.2.2, 5.4.2.5, 5.4.2.6, 5.4.2.8
   alpha-D-glucose 6-phosphate(2-) <-> alpha-D-glucose 1-phosphate(2-)  (intracellular)
   Genes: BSNT_01603

3. UTP:alpha-D-glucose-1-phosphate uridylyltransferase, EC 2.7.7.9
   H(+) + diphosphate(3-) + UDP-D-glucose(2-) <-> H(+) + UTP (3-) + alpha-D-glucose 1-phosphate(2-)  (intracellular)
   Genes: BSNT_03010 or BSNT_04489 or BSNT_05440

4. CTP:alpha-D-glucose-1-phosphate cytidylyltransferase, EC 2.7.7.33
   H(+) + diphosphate(3-) + CDP-D-glucose(2-) <-> H(+) + CTP(3-) + alpha-D-glucose 1-phosphate(2-)  (intracellular)
   Genes: BSNT_01243

5. ATP:alpha-D-glucose-1-phosphate adenylyltransferase, EC 2.7.7.27
   H(+) + ATP + alpha-D-glucose 1-phosphate(2-) <-> diphosphate(3-) + ADP-D-glucose  (intracellular)
   Genes: BSNT_04501 or BSNT_04502

6. ADP-glucose:1,4-alpha-D-glucan 4-alpha-D-glucosyltransferase, EC 2.4.1.21
   linear maltodextrin + ADP <-> ADP-D-glucose + linear maltodextrin  (intracellular)
   Genes: BSNT_04500

7. 1,4-alpha-D-Glucan:1,4-alpha-D-glucan 6-alpha-D-(1,4-alpha-D-glucano)-transferase, EC 2.4.1.18
   linear maltodextrin <-> starch  (intracellular)
   Genes: BSNT_04503

8. 1,4-alpha-D-Glucan glucanohydrolase, EC 3.2.1.1
   starch <-> starch + H2O  (intracellular)
   Genes: BSNT_00538

9. 1,4-alpha-D-Glucan:orthophosphate alpha-D-glucosyltransferase, EC 2.4.1.1
   linear maltodextrin + alpha-D-glucose 1-phosphate(2-) <-> starch + phosphate  (intracellular)
   Genes: BSNT_04499

10. 1,4-alpha-D-Glucan glucohydrolase, EC 3.2.1.10, 3.2.1.3
   starch + H2O <-> starch + alpha-D-glucose  (intracellular)
   Genes: BSNT_00503 or BSNT_05262

11. ATP:alpha-D-glucose 6-phosphotransferase, EC 2.7.1.1, 2.7.1.2
   H(+) + alpha-D-glucose 6-phosphate(2-) + ADP <-> ATP + alpha-D-glucose  (intracellular)
   Genes: BSNT_03710

12. sucrose alpha-glucohydrolase, EC 3.2.1.20, 3.2.1.21, 3.2.1.22, 3.2.1.26, 3.2.1.48
   sucrose + H2O <-> beta-D-fructofuranose + alpha-D-glucose  (intracellular)
   Genes: BSNT_04607 or BSNT_05817

13. maltose glucohydrolase, EC 3.2.1.20
   maltose + H2O <-> 2 alpha-D-glucose  (intracellular)
   Genes: BSNT_04607

14. Isomaltose 6-alpha-D-glucanohydrolase, EC 3.2.1.10, 3.2.1.21
   H2O + isomaltose <-> D-glucopyranose + alpha-D-glucose  (intracellular)
   Genes: BSNT_00503 or BSNT_05262

15. alpha-D-Glucose 6-phosphate phosphohydrolase, EC 3.1.3.9
   H2O + alpha-D-glucose 6-phosphate(2-) <-> phosphate + alpha-D-glucose  (intracellular)
   Genes: BSNT_03710

16. alpha,alpha-Trehalose-6-phosphate phosphoglucohydrolase, EC 3.2.1.122, 3.2.1.93
   H2O + alpha,alpha-trehalose 6-phosphate(2-) <-> D-glucopyranose + beta-D-glucose 6-phosphate(2-)  (intracellular)
   Genes: BSNT_01360 or BSNT_01302

17. Maltose-6'-phosphate 6-phosphoglucohydrolase, EC 3.2.1.122
   H2O + maltose 6'-phosphate(2-) <-> D-glucopyranose + beta-D-glucose 6-phosphate(2-)  (intracellular)
   Genes: BSNT_01360

18. Maltose:phosphate 1-beta-D-glucosyltransferase, EC 2.4.1.8
   maltose + phosphate <-> D-glucopyranose + beta-D-glucose 1-phosphate(2-)  (intracellular)
   Genes: BSNT_05263

19. Sucrose:2,1-beta-D-fructan 1-beta-D-fructosyltransferase, EC 2.4.1.10
   sucrose + Levan <-> D-glucopyranose + Levan  (intracellular)
   Genes: BSNT_05203

20. 2,6-beta-D-Fructan fructanohydrolase, EC 3.2.1.65
   H2O + Levan <-> Levan  (intracellular)
   Genes: BSNT_03918 or BSNT_05205

21. 1,4-alpha-D-Glucan:1,4-alpha-D-glucan 4-alpha-D-glycosyltransferase, EC 2.4.1.25
   maltose <-> D-glucopyranose + linear maltodextrin  (intracellular)
   Genes: BSNT_04607

22. ATP:D-fructose 6-phosphotransferase, EC 2.7.1.1, 2.7.1.4
   H(+) + ADP + beta-D-fructofuranose 6-phosphate(2-) <-> beta-D-fructofuranose + ATP  (intracellular)
   Genes: BSNT_01010 or BSNT_01057

23. Sucrose 6-phosphate fructohydrolase, EC 3.2.1.26, 3.2.1.-
   H2O + Sucrose 6-phosphate <-> beta-D-fructofuranose + alpha-D-glucose 6-phosphate(2-)  (intracellular)
   Genes: BSNT_05817

24. UDP-glucose:NAD+ 6-oxidoreductase, EC 1.1.1.22
   H2O + UDP-D-glucose(2-) + 2 NAD(+) <-> 3 H(+) + 2 NADH(2-) + UDP-alpha-D-glucuronate(3-)  (intracellular)
   Genes: BSNT_04490 or BSNT_05418 or BSNT_05530

25. R02780, EC 2.7.1.69
   2 H(+) + alpha,alpha-trehalose 6-phosphate(2-) + Protein histidine <-> alpha,alpha-trehalose + Protein N(pi)-phospho-L-histidine  (intracellular)
   Genes: BSNT_01300 or BSNT_03311

26. Protein-N(pai)-phosphohistidine:sugar N(pai)-phosphotransferase, EC 2.7.1.69
   2 H(+) + maltose 6'-phosphate(2-) + Protein histidine <-> maltose + Protein N(pi)-phospho-L-histidine  (intracellular)
   Genes: BSNT_03311

27. D-xylose xylohydrolase, EC 3.2.1.37
   H2O + 1,4-beta-D-Xylan <-> D-xylose + 1,4-beta-D-Xylan  (intracellular)
   Genes: BSNT_02902

28. 1,4-(1,3;1,4)-beta-D-Glucan 4-glucanohydrolase, EC 3.2.1.4, 3.2.1.91
   H2O + Cellulose <-> cellobiose + Cellulose  (intracellular)
   Genes: BSNT_02999 or BSNT_04206

Genes: BSNT_04619, BSNT_01603, BSNT_03710, BSNT_03010, BSNT_04489, BSNT_05440, BSNT_04490, BSNT_05418, BSNT_05530, BSNT_01010, BSNT_01057, BSNT_01360, BSNT_01302, BSNT_02902, BSNT_05817, BSNT_04607, BSNT_02999, BSNT_04206, BSNT_01243, BSNT_04501, BSNT_04502, BSNT_04503, BSNT_05263, BSNT_00538, BSNT_04499, BSNT_05203, BSNT_04500, BSNT_03918, BSNT_05205, BSNT_00503, BSNT_05262, BSNT_01300, BSNT_03311

Subsystem: Starch and sucrose metabolism